octane oxidation in an organism or community that the file does not name
Subsystem of metaCycRxns (SysBioChalmers/RAVEN), a genome-scale metabolic model of an organism or community that the file does not name. It holds 5 reactions.

1. DPNH-rubredoxin reductase, EC 1.18.1.1
   NAD + H+ + 2 Reduced-Rubredoxins <=> NADH + 2 Oxidized-Rubredoxins

2. 1-hydroxylase, EC 1.14.15.3
   Octane + O2 + 2 H+ + 2 Reduced-Rubredoxins => 1-Octanol + 2 Oxidized-Rubredoxins + H2O

3. R221-RXN
   an oxidized electron carrier + 1-Octanol <=> 1-Octanal + A(H2)

4. 1-octanal dehydrogenase (NAD+), EC 1.2.1.3
   1-Octanal + NAD + H2O => octanoate + NADH + 2 H+

5. octanoyl-CoA ligase, EC 6.2.1.3
   ATP + CoA + octanoate => AMP + Octanoyl-CoA + PPi